One subsystem of blankName (saracardoso/Metabolic_Models), a genome-scale metabolic model of Homo sapiens: 27 reactions and 12 genes.

reaction | equation | compartment | EC | gene rule | PMID
MAR04160 | GTP + H2O → 6-[(1S,2R)-1,2-dihydroxy-3-triphosphooxypropyl]-7,8-dihydropterin + formate + H+ | cytosol | 3.5.4.16 | GCH1 | 10727395
MAR04163 | 6-[(1S,2R)-1,2-dihydroxy-3-triphosphooxypropyl]-7,8-dihydropterin → 6-pyruvoyltetrahydropterin + triphosphate | cytosol | 4.2.3.12 | PTS | 7493990
MAR04165 | 6-pyruvoyltetrahydropterin + 2 H+ + 2 NADPH ⇌ 2 NADP+ + tetrahydrobiopterin | cytosol | 1.1.1.153 | SPR | -
MAR04523 | dihydrobiopterin + H+ + NADPH ⇌ NADP+ + tetrahydrobiopterin | cytosol | 1.5.1.34 | QDPR | 7317032
L-Tryptophan, Tetrahydrobiopterin:Oxygen Oxidoreductase (5-Hydroxylating) | O2 + tetrahydrobiopterin + tryptophan → 5-hydroxy-L-tryptophan + dihydrobiopterin + H2O | cytosol | 1.14.16.4 | TPH1 or TPH2 | -
MAR08740 | 5-methyl-THF + dihydrobiopterin → 5,10-methylene-THF + H+ + tetrahydrobiopterin | cytosol | - | - | - Closed in the default model.
MAR04166 | 6-pyruvoyltetrahydropterin + H+ + NADPH → 6-lactoyl-5,6,7,8-tetrahydropterin + NADP+ | cytosol | 1.1.1.153, 1.1.1.220 | SPR | 1883349, 2511841 Closed in the default model.
MAR04167 | 6-lactoyl-5,6,7,8-tetrahydropterin + H+ + NADPH → NADP+ + tetrahydrobiopterin | cytosol | 1.1.1.153 | SPR | 1883349 Closed in the default model.
MAR04816 | 6-[(1S,2R)-1,2-dihydroxy-3-triphosphooxypropyl]-7,8-dihydropterin + 3 H2O → dihydroneopterin + 2 H+ + 3 Pi | cytosol | 3.1.3.1 | ALPL or ALPP or ALPG or ALPI | 1730777 Closed in the default model.
MAR04833 | 2,5-diaminopyrimidine nucleoside triphosphate + formate + H+ → formamidopyrimidine nucleoside triphosphate + H2O | cytosol | 3.5.4.16 | GCH1 | 10727395 Closed in the default model.
MAR04162 | GTP + H2O → 6-[(1S,2R)-1,2-dihydroxy-3-triphosphooxypropyl]-7,8-dihydropterin + formate + H+ | nucleus | 3.5.4.16 | GCH1 | 10727395
MAR08738 | 6-[(1S,2R)-1,2-dihydroxy-3-triphosphooxypropyl]-7,8-dihydropterin → 6-pyruvoyltetrahydropterin + triphosphate | nucleus | 4.2.3.12 | PTS | -
MAR08739 | 6-pyruvoyltetrahydropterin + 2 H+ + 2 NADPH → 2 NADP+ + tetrahydrobiopterin | nucleus | 1.1.1.153 | SPR | -
MAR04834 | 2,5-diaminopyrimidine nucleoside triphosphate + formate + H+ → formamidopyrimidine nucleoside triphosphate + H2O | nucleus | 3.5.4.16 | GCH1 | 10727395 Closed in the default model.
MAR04169 | GTP + H2O → formamidopyrimidine nucleoside triphosphate | cytosol | 3.5.4.16 | GCH1 | 10727395 Closed in the default model.
MAR04170 | GTP + H2O → formamidopyrimidine nucleoside triphosphate | nucleus | 3.5.4.16 | GCH1 | 10727395 Closed in the default model.
MAR04539 | 4alpha-hydroxytetrahydrobiopterin ⇌ H2O + O2-4a-cyclic-tetrahydrobiopterin | cytosol | 4.2.1.96 | PCBD2 or PCBD1 | 10727395, 8921004, 10727395, 10727395, 10727395
MAR04541 | O2-4a-cyclic-tetrahydrobiopterin ⇌ quinonoid dihydrobiopterin | cytosol | 4.2.1.96 | PCBD2 or PCBD1 | -
MAR04543 | 4alpha-hydroxytetrahydrobiopterin ⇌ H2O + quinonoid dihydrobiopterin | cytosol | 4.2.1.96 | PCBD2 or PCBD1 | 1988938, 1355046, 10727395
MAR04540 | 4alpha-hydroxytetrahydrobiopterin ⇌ H2O + O2-4a-cyclic-tetrahydrobiopterin | nucleus | 4.2.1.96 | PCBD2 or PCBD1 | 10727395, 8921004, 10727395, 10727395, 10727395
MAR04542 | O2-4a-cyclic-tetrahydrobiopterin ⇌ quinonoid dihydrobiopterin | nucleus | 4.2.1.96 | PCBD2 or PCBD1 | 8921004
MAR04544 | 4alpha-hydroxytetrahydrobiopterin ⇌ H2O + quinonoid dihydrobiopterin | nucleus | 4.2.1.96 | PCBD2 or PCBD1 | 1988938, 1355046, 10727395
MAR04817 | 2,5-diamino-6-(5-triphosphoryl-3,4-trihydroxy-2-oxopentyl)-amino-4-oxopyrimidine → 6-[(1S,2R)-1,2-dihydroxy-3-triphosphooxypropyl]-7,8-dihydropterin + H2O | cytosol | 3.5.4.16 | GCH1 | 10727395 Closed in the default model.
MAR04818 | 2,5-diamino-6-(5-triphosphoryl-3,4-trihydroxy-2-oxopentyl)-amino-4-oxopyrimidine → 6-[(1S,2R)-1,2-dihydroxy-3-triphosphooxypropyl]-7,8-dihydropterin + H2O | nucleus | 3.5.4.16 | GCH1 | 10727395 Closed in the default model.
MAR04835 | 2,5-diamino-6-(5-triphosphoryl-3,4-trihydroxy-2-oxopentyl)-amino-4-oxopyrimidine → 2,5-diaminopyrimidine nucleoside triphosphate | cytosol | 3.5.4.16 | GCH1 | 10727395 Closed in the default model.
MAR04836 | 2,5-diamino-6-(5-triphosphoryl-3,4-trihydroxy-2-oxopentyl)-amino-4-oxopyrimidine → 2,5-diaminopyrimidine nucleoside triphosphate | nucleus | 3.5.4.16 | GCH1 | 10727395 Closed in the default model.
MAR08538 | 4alpha-hydroxytetrahydrobiopterin → dihydrobiopterin + H2O | cytosol | 4.2.1.96 | PCBD2 or PCBD1 | -

Subsystem: Biopterin metabolism